SRR9275297.asm1 (Gibbons-Lab/2021_microbiome_course_data): Nucleotides and nucleic acids
Organism: an organism or community that the file does not name
8 reactions and 3 genes.
The model file names no subsystems; reactions are grouped by the subsystem or pathway that their identifiers have in BiGG, VMH, KEGG or MetaCyc, so a group may be only a fragment of its pathway.

1. NAD kinase  GTP, EC 2.7.1.23
   GTP + NAD+ → GDP + H+ + NADP+  (cytosol)
   Genes: k141_31_204

2. NAD kinase  dATP, EC 2.7.1.23
   DATP + NAD+ → DADP + H+ + NADP+  (cytosol)
   Genes: k141_31_204

3. NAD kinase  dGTP, EC 2.7.1.23
   DGTP + NAD+ → DGDP + H+ + NADP+  (cytosol)
   Genes: k141_31_204

4. NAD kinase  dCTP, EC 2.7.1.23
   DCTP + NAD+ → DCDP + H+ + NADP+  (cytosol)
   Genes: k141_31_204

5. NAD kinase  dTTP, EC 2.7.1.23
   DTTP + NAD+ → DTDP + H+ + NADP+  (cytosol)
   Genes: k141_31_204

6. Phosphoribosylformylglycinamidine synthase, EC 6.3.5.3
   ATP + N2-Formyl-N1-(5-phospho-D-ribosyl)glycinamide + L-Glutamine + H2O → ADP + 2-(Formamido)-N1-(5-phospho-D-ribosyl)acetamidine + L-Glutamate + 2 H+ + Phosphate  (cytosol)
   Genes: k141_31_144

7. Phosphoribosylaminoimidazole synthetase, EC 6.3.3.1
   ATP + 2-(Formamido)-N1-(5-phospho-D-ribosyl)acetamidine → ADP + 5-amino-1-(5-phospho-D-ribosyl)imidazole + H+ + Phosphate  (cytosol)
   Genes: k141_31_128

8. Uricase, EC 1.7.3.3
   2 H2O + O2 + Urate → Allantoin + CO2 + Hydrogen peroxide  (cytosol)

Genes: k141_31_204, k141_31_128, k141_31_144